Organism: Escherichia coli (strain UTI89 / UPEC)
Category: Metabolite Pathway / Metabolic
Propagated by homology from SMP0631172

## Description
Phospholipids are membrane components in E. coli. The major phospholipids of E. coli are phosphatidylethanolamine, phosphatidylglycerol, and cardiolipin. All phospholipids contain sn-glycerol-3-phosphate esterified with fatty acids at the sn-1 and sn-2 positions. The reaction starts from a glycerone phosphate (dihydroxyacetone phosphate) produced in glycolysis. The glycerone phosphate is transformed into an sn-glycerol 3-phosphate (glycerol 3 phosphate) by NADPH-driven glycerol-3-phosphate dehydrogenase. sn-Glycerol 3-phosphate is transformed to a 1-acyl-sn-glycerol 3-phosphate (lysophosphatidic acid). This can be achieved by an sn-glycerol-3-phosphate acyltransferase that interacts either with a long-chain acyl-CoA or with an acyl-[acp]. The 1-acyl-sn-glycerol 3-phosphate is transformed into a 1,2-diacyl-sn-glycerol 3-phosphate (phosphatidic acid) through a 1-acylglycerol-3-phosphate O-acyltransferase. This compound is then converted into a CPD-diacylglycerol through a CTP phosphatidate cytididyltransferase. CPD-diacylglycerol can be transformed either into an L-1-phosphatidylserine or an L-1-phosphatidylglycerol-phosphate through a phosphatidylserine synthase or a phosphatidylglycerophosphate synthase, respectively. The L-1-phosphatidylserine transforms into L-1-phosphatidylethanolamine through a phosphatidylserine decarboxylase. On the other hand, L-1-phosphatidylglycerol-phosphate gets transformed into an L-1-phosphatidyl-glycerol through a phosphatidylglycerophosphatase. These 2 products combine to produce a cardiolipin and an ethanolamine. The L-1 phosphatidyl-glycerol can also interact with cardiolipin synthase resulting in a glycerol and a cardiolipin.

## References
PMID 16585510

Pathway: Cardiolipin Biosynthesis CL(15:0cyclo/16:0/15:0cyclo/16:0) (SMP0669767)